Cardiolipin Biosynthesis CL(18:1(9Z)/20:5(5Z,8Z,11Z,14Z,17Z)/18:2(9Z,12Z)/20:2(11Z,14Z)) (SMP0215792)

Organism: Homo sapiens
Category: Metabolite Pathway / Metabolic

Summary
Cardiolipin (CL) is an important component of the inner mitochondrial membrane where it constitutes about 20% of the total lipid composition. It is essential for the optimal function of numerous enzymes that are involved in mitochondrial energy metabolism (Wikipedia). Cardiolipin biosynthesis occurs mainly in the mitochondria, but there also exists an alternative synthesis route for CDP-diacylglycerol that takes place in the endoplasmic reticulum. This second route may supplement this pathway. All membrane-localized enzymes are coloured dark green in the image. First, dihydroxyacetone phosphate (or glycerone phosphate) from glycolysis is used by the cytosolic enzyme glycerol-3-phosphate dehydrogenase [NAD(+)] to synthesize sn-glycerol 3-phosphate. Second, the mitochondrial outer membrane enzyme glycerol-3-phosphate acyltransferase esterifies an acyl-group to the sn-1 position of sn-glycerol 3-phosphate to form 1-acyl-sn-glycerol 3-phosphate (lysophosphatidic acid or LPA). Third, the enzyme 1-acyl-sn-glycerol-3-phosphate acyltransferase converts LPA into phosphatidic acid (PA or 1,2-diacyl-sn-glycerol 3-phosphate) by esterifying an acyl-group to the sn-2 position of the glycerol backbone. PA is then transferred to the inner mitochondrial membrane to continue cardiolipin synthesis. Fourth, magnesium-dependent phosphatidate cytidylyltransferase catalyzes the conversion of PA into CDP-diacylglycerol. Fifth, CDP-diacylglycerol--glycerol-3-phosphate 3-phosphatidyltransferase synthesizes phosphatidylglycerophosphate (PGP). Sixth, phosphatidylglycerophosphatase and protein-tyrosine phosphatase dephosphorylates PGP to form phosphatidylglycerol (PG). Last, cardiolipin synthase catalyzes the synthesis of cardiolipin by transferring a phosphatidyl group from a second CDP-diacylglycerol to PG. It requires a divalent metal cation cofactor.

Reactions among these elements
1. Dihydroxyacetone phosphate + NADH => Glycerol 3-phosphate + NAD; catalysed by Glycerol-3-phosphate dehydrogenase [NAD(+)], cytoplasmic (GPD1)
2. CDP-DG(18:1(9Z)/20:5(5Z,8Z,11Z,14Z,17Z)) + Glycerol 3-phosphate => PGP(18:1(9Z)/20:5(5Z,8Z,11Z,14Z,17Z)) + Cytidine monophosphate; catalysed by CDP-diacylglycerol--glycerol-3-phosphate 3-phosphatidyltransferase, mitochondrial
3. Oleoyl-CoA + Glycerol 3-phosphate => Coenzyme A + LysoPA(18:1(9Z)/0:0); catalysed by Glycerol-3-phosphate acyltransferase (GPAM), glycerol-3-phosphate acyltransferase
4. LysoPA(18:1(9Z)/0:0) + Eicosapentaenoyl-CoA => Coenzyme A + PA(18:1(9Z)/20:5(5Z,8Z,11Z,14Z,17Z)); catalysed by 1-Acyl-sn-glycerol-3-phosphate acyltransferase epsilon

Proteins
Glycerol-3-phosphate dehydrogenase [NAD(+)], cytoplasmic (GPD1, P21695); 1-Acyl-sn-glycerol-3-phosphate acyltransferase epsilon (AGPAT5, Q9NUQ2); Phosphatidate cytidylyltransferase 2 (CDS2, O95674); CDP-diacylglycerol--glycerol-3-phosphate 3-phosphatidyltransferase, mitochondrial (PGS1, Q32NB8); Phosphatidylglycerophosphatase and protein-tyrosine phosphatase 1 (PTPMT1, Q8WUK0); Cardiolipin synthase (CRLS1, Q9UJA2); Glycerol-3-phosphate acyltransferase

Genes in the diagram
GPAM

Metabolites
CDP-DG(18:1(9Z)/20:5(5Z,8Z,11Z,14Z,17Z)); Coenzyme A; Cytidine monophosphate; Cytidine triphosphate; Dihydroxyacetone phosphate; Eicosapentaenoyl-CoA; Glycerol 3-phosphate; Hydrogen Ion; LysoPA(18:1(9Z)/0:0); NAD; NADH; Oleoyl-CoA; PA(18:1(9Z)/20:5(5Z,8Z,11Z,14Z,17Z)); PG(16:0/16:0); PGP(18:1(9Z)/20:5(5Z,8Z,11Z,14Z,17Z)); Phosphate; Pyrophosphate; Water

References
PMID 16678169, PMID 21173190, PMID 22409430, PMID 16460752, PMID 24549054, PMID 7772607, PMID 14702039, PMID 17974005